Starch and sucrose metabolism in Streptococcus sanguinis SK353
Subsystem of AGORA2 Streptococcus sanguinis SK353, a genome-scale metabolic model of Streptococcus sanguinis SK353, version 2.01. It holds 18 reactions and 15 genes.

1. Amylomaltase (maltotriose) (AMALT1), EC 2.4.1.25
   Maltose + maltotriose => D-glucose + Maltotetraose  (cytosol)
   Genes: HMPREF9388_RS00685

2. beta-glucosidase (methyl-alpha-D-glucoside) (MADGBG), EC 3.2.1.21
   H2O + alpha-Methyl-D-glucoside <=> D-glucose + methanol  (cytosol)
   Genes: HMPREF9388_RS04010 or HMPREF9388_RS07505

3. beta-glucosidase (MBDGBG), EC 3.2.1.21
   H2O + beta-Methylglucoside <=> D-glucose + methanol  (cytosol)
   Genes: HMPREF9388_RS04010 or HMPREF9388_RS07505

4. Sucrose:sucrose 1F-beta-D-fructosyltransferase (S1FBFRCTSLT)
   2 Sucrose <=> 1F-beta-D-Fructosylsucrose + D-glucose  (cytosol)
   Genes: HMPREF9388_RS10660 or WP_002896947.1

5. Amylomaltase (maltotetraose) (AMALT2), EC 2.4.1.25
   Maltose + Maltotetraose => D-glucose + maltopentaose  (cytosol)
   Genes: HMPREF9388_RS00685

6. Amylomaltase (maltopentaose) (AMALT3), EC 2.4.1.25
   Maltose + maltopentaose => D-glucose + Maltohexaose  (cytosol)
   Genes: HMPREF9388_RS00685

7. Amylomaltase (maltohexaose) (AMALT4), EC 2.4.1.25
   Maltose + Maltohexaose => D-glucose + maltoheptaose  (cytosol)
   Genes: HMPREF9388_RS00685

8. Maltodextrin phosphorylase (maltoheptaose) (MLTP3), EC 2.4.1.1
   maltoheptaose + phosphate <=> D-Glucose 1-phosphate + Maltohexaose  (cytosol)
   Genes: HMPREF9388_RS00690 or WP_002899305.1

9. 3 phospho D glyceroyl phosphate alpha D glucose 1 phosphate 6 phosphotransferase (G16BPS)
   3-Phospho-D-glyceroyl phosphate + D-Glucose 1-phosphate <=> 3-Phospho-D-glycerate + Alpha-D-Glucose 1,6-bisphosphate  (cytosol)
   Genes: HMPREF9388_RS06215

10. Maltodextrin phosphorylase (maltopentaose) (MLTP1), EC 2.4.1.1
   maltopentaose + phosphate <=> D-Glucose 1-phosphate + Maltotetraose  (cytosol)
   Genes: HMPREF9388_RS00690 or WP_002899305.1

11. Maltodextrin phosphorylase (maltohexaose) (MLTP2), EC 2.4.1.1
   Maltohexaose + phosphate <=> D-Glucose 1-phosphate + maltopentaose  (cytosol)
   Genes: HMPREF9388_RS00690 or WP_002899305.1

12. 1,4-beta-D-Glucan glucohydrolase (BGLA), EC 3.2.1.21
   cellobiose + H2O => 2 D-glucose  (cytosol)
   Genes: HMPREF9388_RS07505 or HMPREF9388_RS04010

13. beta-fructofuranosidase (FFSD), EC 3.2.1.26
   H2O + Sucrose 6-phosphate => D-Fructose + D-Glucose 6-phosphate  (cytosol)
   Genes: HMPREF9388_RS01835

14. glycogen synthase (ADPGlc) (GLCS1), EC 2.4.1.21
   ADP alpha-D-glucoside(2-) => ADP + Glycogen + H+  (cytosol)
   Genes: HMPREF9388_RS05880

15. glycogen phosphorylase (GLCP)
   Glycogen + phosphate => D-Glucose 1-phosphate  (cytosol)
   Genes: (HMPREF9388_RS00690 or WP_002899305.1) or (HMPREF9388_RS05885 or WP_002897911.1)

16. maltose-6-phosphate hydrolase (MALT6PH), EC 3.2.1.122
   H2O + Maltose 6-phosphate => D-Glucose 6-phosphate + D-glucose  (cytosol)

17. maltose O-acetyltransferase (MALTATr), EC 2.3.1.79
   Acetyl-CoA + Maltose <=> Acetyl-maltose + CoA  (cytosol)
   Genes: HMPREF9388_RS05565 or HMPREF9388_RS07670

18. trehalose-6-phosphate hydrolase (TRE6PH), EC 3.2.1.93
   H2O + alpha,alpha-Trehalose 6-phosphate => D-Glucose 6-phosphate + D-glucose  (cytosol)
   Genes: HMPREF9388_RS10155